Reactions with no subsystem in an organism or community that the file does not name
Subsystem of MegaModel for ASV00903 from 7 GCFs (ModelSEED/ProjectNotebooks), a genome-scale metabolic model of an organism or community that the file does not name. It holds 7 reactions and 7 genes.

reaction | equation | compartment | EC | gene rule | PMID
amidase | Acrylamide + H2O => acrylate + Ammonium | cytosol | 3.5.1.4 | LCK_RS08855 | -
apolipoprotein N acyl transferase | 2,3,4,5-Tetrahydrodipicolinate + Acetyl-CoA + H2O <=> N Acetyl L 2 amino 6 oxopimelate + CoA | cytosol | 2.3.1.- | LCK_RS05910 | -
Stearoyl-glycerol-3-phosphate O-acyltransferase | Glycerol 3-phosphate + Stearoyl-CoA (n-C18:0CoA) => 1-octadecanoyl-sn-glycerol 3-phosphate + CoA | cytosol | - | LCK_RS05670 and LCK_RS02360 | -
Formamidopyrimidine Nucleoside Triphosphate 7, 8-8, 9-Dihydrolase | Formamidopyrimidine nucleoside triphosphate + H2O => 2,5-Diaminopyrimidine nucleoside triphosphate + Formate + H+ | cytosol | 3.5.4.16 | LCK_RS04930 | -
bio1 | 0.0030965 5-Methyltetrahydrofolate + 0.0030965 10-Formyltetrahydrofolate + 0.0030965 2-Demethylmenaquinone 8 + 0.0030965 acyl carrier protein + 0.025011 Peptidoglycan polymer (n subunits) + 0.0030965 Adenosylcobalamin + 0.42793 L-alanine + 0.0030965 S-Adenosyl-L-methionine + 0.2467 L-arginine + 0.20083 L-asparagine + 0.20083 L-aspartate + 40.1102 ATP + 0.0030965 calcium(2+) + 0.0030965 Chloride + 0.010648 cardiolipin (tetraoctadecanoyl, n-C18:0) + 0.010648 cardiolipin (14-methyl-hexadecanoyl, anteiso-C17) + 0.010648 cardiolipin (15-methyl-hexadecanoyl, iso-C17) + 0.0030965 CoA + 0.0030965 Co2+ + 0.084104 CTP + 0.0030965 Cu2+ + 0.076147 L-cysteine + 0.019579 dATP + 0.012465 dCTP + 0.012465 dGTP + DNA replication + 0.019579 dTTP + 0.0030965 FAD + 0.0030965 Fe2+ + 0.0030965 Fe3+ + 0.21909 L-glutamine + 0.21909 L-glutamate + 0.50987 Glycine + 0.001806 glycerol teichoic acid (n=45), linked, unsubstituted + 0.001806 glycerol teichoic acid (n=45), linked, D-ala substituted + 0.001806 glycerol teichoic acid (n=45), linked, glucose substituted + 0.0030965 Reduced glutathione + 0.13541 GTP + 35.5403 H2O + 0.079264 L-histidine + 0.2418 L-isoleucine + 0.0030965 potassium + 0.37539 L-leucine + 0.28544 L-lysine + 0.1278 L-methionine + 0.0030965 magnesium + 0.0030965 Mn2+ + 0.0030965 Menaquinone 8 + 0.0030965 NAD+ + 0.0030965 NADP+ + 0.010648 phosphatidylethanolamine (dioctadecanoyl, n-C18:0) + 0.010648 Phosphatidylethanolamine (14-methyl-hexadecanoyl, anteiso-C17) + 0.010648 Phosphatidylethanolamine (15-methyl-hexadecanoyl, iso-C17) + 0.010648 Phosphatidylglycerol (dioctadecanoyl, n-C18:0) + 0.010648 Phosphatidylglycerol (14-methyl-hexadecanoyl, anteiso-C17) + 0.010648 Phosphatidylglycerol (15-methyl-hexadecanoyl, iso-C17) + 0.15452 L-phenylalanine + 0.0030965 Protoheme + 0.18435 L-proline + Protein biosynthesis + 0.0030965 Putrescine + 0.0030965 Pyridoxal 5-phosphate + 0.0030965 Ubiquinone-8 + 0.0030965 Riboflavin + RNA transcription + 0.17946 L-serine + 0.0030965 Siroheme + 0.0030965 sulfate + 0.0030965 Spermidine + 0.001885 minor teichoic acid (acetylgalactosamine glucose phosphate, n=30) + 0.0030965 5,6,7,8-Tetrahydrofolate + 0.0030965 Thiamine diphosphate + 0.21107 L-threonine + 0.047202 L-tryptophan + 0.12068 L-tyrosine + 0.025011 Undecaprenyl diphosphate + 0.090832 UTP + 0.35223 L-valine + 0.0030965 Zinc => 0.025011 Peptidoglycan polymer (n-1 subunits) + 40 ADP + 0.0030965 apoprotein + Produced biomass + 0.0030965 Cobinamide + 0.0030965 5,6-Dimethylbenzimidazole + 40 H+ + 39.9969 phosphate + 0.48461 Diphosphate | cytosol | - | - | -
O-Acetyl-L-homoserine acetate-lyase | Reduced thioredoxin + thiosulfate(2-) + O-Acetyl-L-homoserine <=> Sulfite + Oxidized thioredoxin + Acetate + H+ + L-homocysteine | cytosol | 2.5.1.49 | LCK_RS07560 | -
Peptide-methionine thioredoxin-disulfide S-oxidoreductase | Peptide-L-methionine + H2O + Oxidized thioredoxin <=> Peptide-L-methionine (R)-S-oxide + Reduced thioredoxin | cytosol | - | LCK_RS03970 | -